103817.8 (emmamglass/ProbioticsAndWomensHealth): Arachidonic acid metabolism
Organism: Janibacter terrae
6 reactions and 3 genes.
The model file names no subsystems; reactions are grouped by the subsystem or pathway that their identifiers have in BiGG, VMH, KEGG or MetaCyc, so a group may be only a fragment of its pathway.
Gene identifiers with a prefix, such as tbh:Tbon_07320, appear to be sequence matches in KEGG and can belong to other species.

reaction | equation | compartment | EC | gene rule | PMID
rxn04914_c: 5,6-EET hydrolase | 5,6-DHET → 5,6-EET + H2O | cytosol | 3.3.2.10 | tbh:Tbon_07320 or sch:Sphch_3450 | -
rxn04912_c: 11,12-EET hydrolase | 11,12-DHET → 11,12-EET + H2O | cytosol | 3.3.2.10 | tbh:Tbon_07320 or sch:Sphch_3450 | -
rxn04913_c: 8,9-EET hydrolase | 8,9-DHET → 8,9-EET + H2O | cytosol | 3.3.2.10 | tbh:Tbon_07320 or sch:Sphch_3450 | -
rxn04911_c: 14,15-EET hydrolase | 14,15-DHET → 14,15-EET + H2O | cytosol | 3.3.2.10 | tbh:Tbon_07320 or sch:Sphch_3450 | -
rxn04841_c: Glutathione: 15-HPETE oxidoreductase | 15(S)-HPETE + 2 GSH → Oxidized glutathione + 15(S)-HETE + H2O | cytosol | 1.11.1.9 | jte:ASJ30_15940 | -
rxn04840_c: Glutathione: 5-HPETE oxidoreductase | 5(S)-HPETE + 2 GSH → 5-HETE + H2O + Oxidized glutathione | cytosol | 1.11.1.9 | jte:ASJ30_15940 | -

Genes: tbh:Tbon_07320, sch:Sphch_3450, jte:ASJ30_15940